Water-water cycle in an organism or community that the file does not name (part 35 of 57)
Subsystem of Model Exported from COBRA Toolbox (emilpaulitz/PCM), a genome-scale metabolic model of an organism or community that the file does not name. It holds 1323 reactions and 61 genes.

801. photosystem II, EC 1.10.3.9
   2 H2O, water [chloroplast] + 4 H+, proton [chloroplast] + 4 Photon [chloroplast] + 2 Plastoquinone-9 [chloroplast] + 0.00851752 prot_G00277 [chloroplast] + 0.00847227 prot_G00279 [chloroplast] + 0.0043989 prot_G00287 [chloroplast] + 0.00585607 prot_G00307 [chloroplast] + 0.00411388 prot_G00566 [chloroplast] + 0.00354605 prot_G00567 [chloroplast] + 0.00334461 prot_G00915 [chloroplast] + 0.00747528 prot_G01159 [chloroplast] + 0.0106272 prot_G01304 [chloroplast] + 0.011025 prot_G01648 [chloroplast] + 0.00340117 prot_G01676 [chloroplast] + 0.00884852 prot_G01678 [chloroplast] + 0.0266649 prot_G01705 [chloroplast] + 0.0170967 prot_G01706 [chloroplast] + 0.00342562 prot_P56779 [chloroplast] + 0.00150243 prot_P56781 [chloroplast] + 0.0025454 prot_P56782 [chloroplast] + 0.00239724 prot_P56790 [chloroplast] + 0.00163125 prot_P60129 [chloroplast] + 0.00139477 prot_P61839 [chloroplast] + 0.00161446 prot_P62095 [chloroplast] + 0.00152104 prot_P62100 [chloroplast] + 0.00138054 prot_P62109 [chloroplast] + 0.00172321 prot_P62113 [chloroplast] → O2, oxygen [chloroplast] + 4 H+, proton [thylakoidLumen] + 2 Plastoquinol-9 [chloroplast]
   Genes: ATTaz_0_CG10190 and ATTaz_0_CG10250 and ATTaz_0_CG10360 and ATTaz_0_CG10860 and ATTaz_0_CG10990 and ATTaz_0_1G15460 and ATTaz_0_1G42060 and ATTaz_0_1G59500 and ATTaz_0_1G70150 and ATTaz_0_2G13910 and ATTaz_0_2G29660 and ATTaz_0_3G30370 and ATTaz_0_4G14310 and ATTaz_0_5G64940 and AtCg00070 and AtCg00080 and AtCg00220 and AtCg00300 and AtCg00550 and AtCg00560 and AtCg00570 and AtCg00580 and AtCg00690 and AtCg00700

802. photosystem II, EC 1.10.3.9
   2 H2O, water [chloroplast] + 4 H+, proton [chloroplast] + 4 Photon [chloroplast] + 2 Plastoquinone-9 [chloroplast] + 0.00851752 prot_G00277 [chloroplast] + 0.00847227 prot_G00279 [chloroplast] + 0.0043989 prot_G00287 [chloroplast] + 0.00585607 prot_G00307 [chloroplast] + 0.00411388 prot_G00566 [chloroplast] + 0.00354605 prot_G00567 [chloroplast] + 0.00334461 prot_G00915 [chloroplast] + 0.00747528 prot_G01159 [chloroplast] + 0.0106272 prot_G01304 [chloroplast] + 0.0170967 prot_G01604 [chloroplast] + 0.011025 prot_G01648 [chloroplast] + 0.00884852 prot_G01678 [chloroplast] + 0.00340117 prot_G01683 [chloroplast] + 0.0266649 prot_G01705 [chloroplast] + 0.00342562 prot_P56779 [chloroplast] + 0.00150243 prot_P56781 [chloroplast] + 0.0025454 prot_P56782 [chloroplast] + 0.00239724 prot_P56790 [chloroplast] + 0.00163125 prot_P60129 [chloroplast] + 0.00139477 prot_P61839 [chloroplast] + 0.00161446 prot_P62095 [chloroplast] + 0.00152104 prot_P62100 [chloroplast] + 0.00138054 prot_P62109 [chloroplast] + 0.00172321 prot_P62113 [chloroplast] → O2, oxygen [chloroplast] + 4 H+, proton [thylakoidLumen] + 2 Plastoquinol-9 [chloroplast]
   Genes: ATTaz_0_CG10190 and ATTaz_0_CG10250 and ATTaz_0_CG10360 and ATTaz_0_CG10850 and ATTaz_0_CG11000 and ATTaz_0_1G15460 and ATTaz_0_1G42060 and ATTaz_0_1G59500 and ATTaz_0_1G70150 and ATTaz_0_2G13910 and ATTaz_0_2G29660 and ATTaz_0_3G30370 and ATTaz_0_4G14310 and ATTaz_0_5G64940 and AtCg00070 and AtCg00080 and AtCg00220 and AtCg00300 and AtCg00550 and AtCg00560 and AtCg00570 and AtCg00580 and AtCg00690 and AtCg00700

803. photosystem II, EC 1.10.3.9
   2 H2O, water [chloroplast] + 4 H+, proton [chloroplast] + 4 Photon [chloroplast] + 2 Plastoquinone-9 [chloroplast] + 0.00851752 prot_G00277 [chloroplast] + 0.00847227 prot_G00279 [chloroplast] + 0.0043989 prot_G00287 [chloroplast] + 0.00585607 prot_G00307 [chloroplast] + 0.00411388 prot_G00566 [chloroplast] + 0.00354605 prot_G00567 [chloroplast] + 0.00334461 prot_G00915 [chloroplast] + 0.00747528 prot_G01159 [chloroplast] + 0.0106272 prot_G01304 [chloroplast] + 0.00340117 prot_G01583 [chloroplast] + 0.0170967 prot_G01604 [chloroplast] + 0.00884852 prot_G01678 [chloroplast] + 0.0118793 prot_G01703 [chloroplast] + 0.0266649 prot_G01705 [chloroplast] + 0.00342562 prot_P56779 [chloroplast] + 0.00150243 prot_P56781 [chloroplast] + 0.0025454 prot_P56782 [chloroplast] + 0.00239724 prot_P56790 [chloroplast] + 0.00163125 prot_P60129 [chloroplast] + 0.00139477 prot_P61839 [chloroplast] + 0.00161446 prot_P62095 [chloroplast] + 0.00152104 prot_P62100 [chloroplast] + 0.00138054 prot_P62109 [chloroplast] + 0.00172321 prot_P62113 [chloroplast] → O2, oxygen [chloroplast] + 4 H+, proton [thylakoidLumen] + 2 Plastoquinol-9 [chloroplast]
   Genes: ATTaz_0_CG10110 and ATTaz_0_CG10250 and ATTaz_0_CG10360 and ATTaz_0_CG10850 and ATTaz_0_CG11080 and ATTaz_0_1G15460 and ATTaz_0_1G42060 and ATTaz_0_1G59500 and ATTaz_0_1G70150 and ATTaz_0_2G13910 and ATTaz_0_2G29660 and ATTaz_0_3G30370 and ATTaz_0_4G14310 and ATTaz_0_5G64940 and AtCg00070 and AtCg00080 and AtCg00220 and AtCg00300 and AtCg00550 and AtCg00560 and AtCg00570 and AtCg00580 and AtCg00690 and AtCg00700

804. photosystem II, EC 1.10.3.9
   2 H2O, water [chloroplast] + 4 H+, proton [chloroplast] + 4 Photon [chloroplast] + 2 Plastoquinone-9 [chloroplast] + 0.00851752 prot_G00277 [chloroplast] + 0.00847227 prot_G00279 [chloroplast] + 0.0043989 prot_G00287 [chloroplast] + 0.00585607 prot_G00307 [chloroplast] + 0.00411388 prot_G00566 [chloroplast] + 0.00354605 prot_G00567 [chloroplast] + 0.00334461 prot_G00915 [chloroplast] + 0.00747528 prot_G01159 [chloroplast] + 0.0106272 prot_G01304 [chloroplast] + 0.00340117 prot_G01583 [chloroplast] + 0.0170967 prot_G01604 [chloroplast] + 0.0118793 prot_G01641 [chloroplast] + 0.0266649 prot_G01705 [chloroplast] + 0.0114665 prot_G01724 [chloroplast] + 0.00342562 prot_P56779 [chloroplast] + 0.00150243 prot_P56781 [chloroplast] + 0.0025454 prot_P56782 [chloroplast] + 0.00239724 prot_P56790 [chloroplast] + 0.00163125 prot_P60129 [chloroplast] + 0.00139477 prot_P61839 [chloroplast] + 0.00161446 prot_P62095 [chloroplast] + 0.00152104 prot_P62100 [chloroplast] + 0.00138054 prot_P62109 [chloroplast] + 0.00172321 prot_P62113 [chloroplast] → O2, oxygen [chloroplast] + 4 H+, proton [thylakoidLumen] + 2 Plastoquinol-9 [chloroplast]
   Genes: ATTaz_0_CG10050 and ATTaz_0_CG10310 and ATTaz_0_CG10360 and ATTaz_0_CG10850 and ATTaz_0_CG11080 and ATTaz_0_1G15460 and ATTaz_0_1G42060 and ATTaz_0_1G59500 and ATTaz_0_1G70150 and ATTaz_0_2G13910 and ATTaz_0_2G29660 and ATTaz_0_3G30370 and ATTaz_0_4G14310 and ATTaz_0_5G64940 and AtCg00070 and AtCg00080 and AtCg00220 and AtCg00300 and AtCg00550 and AtCg00560 and AtCg00570 and AtCg00580 and AtCg00690 and AtCg00700

805. photosystem II, EC 1.10.3.9
   2 H2O, water [chloroplast] + 4 H+, proton [chloroplast] + 4 Photon [chloroplast] + 2 Plastoquinone-9 [chloroplast] + 0.00847227 prot_G00279 [chloroplast] + 0.0043989 prot_G00287 [chloroplast] + 0.00585607 prot_G00307 [chloroplast] + 0.00411388 prot_G00566 [chloroplast] + 0.00354605 prot_G00567 [chloroplast] + 0.00863284 prot_G00585 [chloroplast] + 0.00334461 prot_G00915 [chloroplast] + 0.00721216 prot_G01119 [chloroplast] + 0.0106272 prot_G01304 [chloroplast] + 0.00884852 prot_G01678 [chloroplast] + 0.00340117 prot_G01683 [chloroplast] + 0.0118793 prot_G01703 [chloroplast] + 0.0266649 prot_G01705 [chloroplast] + 0.0170967 prot_G01706 [chloroplast] + 0.00342562 prot_P56779 [chloroplast] + 0.00150243 prot_P56781 [chloroplast] + 0.0025454 prot_P56782 [chloroplast] + 0.00239724 prot_P56790 [chloroplast] + 0.00163125 prot_P60129 [chloroplast] + 0.00139477 prot_P61839 [chloroplast] + 0.00161446 prot_P62095 [chloroplast] + 0.00152104 prot_P62100 [chloroplast] + 0.00138054 prot_P62109 [chloroplast] + 0.00172321 prot_P62113 [chloroplast] → O2, oxygen [chloroplast] + 4 H+, proton [thylakoidLumen] + 2 Plastoquinol-9 [chloroplast]
   Genes: ATTaz_0_CG10110 and ATTaz_0_CG10250 and ATTaz_0_CG10360 and ATTaz_0_CG10990 and ATTaz_0_CG11000 and ATTaz_0_1G42060 and ATTaz_0_1G59500 and ATTaz_0_1G70150 and ATTaz_0_2G13910 and ATTaz_0_2G29660 and ATTaz_0_2G29860 and ATTaz_0_3G30370 and ATTaz_0_4G28460 and ATTaz_0_5G64940 and AtCg00070 and AtCg00080 and AtCg00220 and AtCg00300 and AtCg00550 and AtCg00560 and AtCg00570 and AtCg00580 and AtCg00690 and AtCg00700

806. photosystem II, EC 1.10.3.9
   2 H2O, water [chloroplast] + 4 H+, proton [chloroplast] + 4 Photon [chloroplast] + 2 Plastoquinone-9 [chloroplast] + 0.00851752 prot_G00277 [chloroplast] + 0.00847227 prot_G00279 [chloroplast] + 0.0043989 prot_G00287 [chloroplast] + 0.00585607 prot_G00307 [chloroplast] + 0.00411388 prot_G00566 [chloroplast] + 0.00354605 prot_G00567 [chloroplast] + 0.00334461 prot_G00915 [chloroplast] + 0.00747528 prot_G01159 [chloroplast] + 0.0106272 prot_G01304 [chloroplast] + 0.0118793 prot_G01641 [chloroplast] + 0.00884852 prot_G01678 [chloroplast] + 0.00340117 prot_G01683 [chloroplast] + 0.0266649 prot_G01705 [chloroplast] + 0.0170967 prot_G01706 [chloroplast] + 0.00342562 prot_P56779 [chloroplast] + 0.00150243 prot_P56781 [chloroplast] + 0.0025454 prot_P56782 [chloroplast] + 0.00239724 prot_P56790 [chloroplast] + 0.00163125 prot_P60129 [chloroplast] + 0.00139477 prot_P61839 [chloroplast] + 0.00161446 prot_P62095 [chloroplast] + 0.00152104 prot_P62100 [chloroplast] + 0.00138054 prot_P62109 [chloroplast] + 0.00172321 prot_P62113 [chloroplast] → O2, oxygen [chloroplast] + 4 H+, proton [thylakoidLumen] + 2 Plastoquinol-9 [chloroplast]
   Genes: ATTaz_0_CG10050 and ATTaz_0_CG10250 and ATTaz_0_CG10360 and ATTaz_0_CG10990 and ATTaz_0_CG11000 and ATTaz_0_1G15460 and ATTaz_0_1G42060 and ATTaz_0_1G59500 and ATTaz_0_1G70150 and ATTaz_0_2G13910 and ATTaz_0_2G29660 and ATTaz_0_3G30370 and ATTaz_0_4G14310 and ATTaz_0_5G64940 and AtCg00070 and AtCg00080 and AtCg00220 and AtCg00300 and AtCg00550 and AtCg00560 and AtCg00570 and AtCg00580 and AtCg00690 and AtCg00700

807. photosystem II, EC 1.10.3.9
   2 H2O, water [chloroplast] + 4 H+, proton [chloroplast] + 4 Photon [chloroplast] + 2 Plastoquinone-9 [chloroplast] + 0.00851752 prot_G00277 [chloroplast] + 0.00847227 prot_G00279 [chloroplast] + 0.0043989 prot_G00287 [chloroplast] + 0.00585607 prot_G00307 [chloroplast] + 0.00411388 prot_G00566 [chloroplast] + 0.00354605 prot_G00567 [chloroplast] + 0.00334461 prot_G00915 [chloroplast] + 0.00747528 prot_G01159 [chloroplast] + 0.0106272 prot_G01304 [chloroplast] + 0.00340117 prot_G01583 [chloroplast] + 0.0170967 prot_G01589 [chloroplast] + 0.011025 prot_G01648 [chloroplast] + 0.0266649 prot_G01705 [chloroplast] + 0.0114665 prot_G01724 [chloroplast] + 0.00342562 prot_P56779 [chloroplast] + 0.00150243 prot_P56781 [chloroplast] + 0.0025454 prot_P56782 [chloroplast] + 0.00239724 prot_P56790 [chloroplast] + 0.00163125 prot_P60129 [chloroplast] + 0.00139477 prot_P61839 [chloroplast] + 0.00161446 prot_P62095 [chloroplast] + 0.00152104 prot_P62100 [chloroplast] + 0.00138054 prot_P62109 [chloroplast] + 0.00172321 prot_P62113 [chloroplast] → O2, oxygen [chloroplast] + 4 H+, proton [thylakoidLumen] + 2 Plastoquinol-9 [chloroplast]
   Genes: ATTaz_0_CG10190 and ATTaz_0_CG10310 and ATTaz_0_CG10360 and ATTaz_0_CG10700 and ATTaz_0_CG11080 and ATTaz_0_1G15460 and ATTaz_0_1G42060 and ATTaz_0_1G59500 and ATTaz_0_1G70150 and ATTaz_0_2G13910 and ATTaz_0_2G29660 and ATTaz_0_3G30370 and ATTaz_0_4G14310 and ATTaz_0_5G64940 and AtCg00070 and AtCg00080 and AtCg00220 and AtCg00300 and AtCg00550 and AtCg00560 and AtCg00570 and AtCg00580 and AtCg00690 and AtCg00700

808. photosystem II, EC 1.10.3.9
   2 H2O, water [chloroplast] + 4 H+, proton [chloroplast] + 4 Photon [chloroplast] + 2 Plastoquinone-9 [chloroplast] + 0.00851752 prot_G00277 [chloroplast] + 0.00847227 prot_G00279 [chloroplast] + 0.0043989 prot_G00287 [chloroplast] + 0.00585607 prot_G00307 [chloroplast] + 0.00411388 prot_G00566 [chloroplast] + 0.00354605 prot_G00567 [chloroplast] + 0.00334461 prot_G00915 [chloroplast] + 0.00747528 prot_G01159 [chloroplast] + 0.0106272 prot_G01304 [chloroplast] + 0.00340117 prot_G01676 [chloroplast] + 0.0118793 prot_G01703 [chloroplast] + 0.0266649 prot_G01705 [chloroplast] + 0.0170967 prot_G01706 [chloroplast] + 0.0114665 prot_G01724 [chloroplast] + 0.00342562 prot_P56779 [chloroplast] + 0.00150243 prot_P56781 [chloroplast] + 0.0025454 prot_P56782 [chloroplast] + 0.00239724 prot_P56790 [chloroplast] + 0.00163125 prot_P60129 [chloroplast] + 0.00139477 prot_P61839 [chloroplast] + 0.00161446 prot_P62095 [chloroplast] + 0.00152104 prot_P62100 [chloroplast] + 0.00138054 prot_P62109 [chloroplast] + 0.00172321 prot_P62113 [chloroplast] → O2, oxygen [chloroplast] + 4 H+, proton [thylakoidLumen] + 2 Plastoquinol-9 [chloroplast]
   Genes: ATTaz_0_CG10110 and ATTaz_0_CG10310 and ATTaz_0_CG10360 and ATTaz_0_CG10860 and ATTaz_0_CG10990 and ATTaz_0_1G15460 and ATTaz_0_1G42060 and ATTaz_0_1G59500 and ATTaz_0_1G70150 and ATTaz_0_2G13910 and ATTaz_0_2G29660 and ATTaz_0_3G30370 and ATTaz_0_4G14310 and ATTaz_0_5G64940 and AtCg00070 and AtCg00080 and AtCg00220 and AtCg00300 and AtCg00550 and AtCg00560 and AtCg00570 and AtCg00580 and AtCg00690 and AtCg00700

809. photosystem II, EC 1.10.3.9
   2 H2O, water [chloroplast] + 4 H+, proton [chloroplast] + 4 Photon [chloroplast] + 2 Plastoquinone-9 [chloroplast] + 0.00851752 prot_G00277 [chloroplast] + 0.00847227 prot_G00279 [chloroplast] + 0.0043989 prot_G00287 [chloroplast] + 0.00585607 prot_G00307 [chloroplast] + 0.00411388 prot_G00566 [chloroplast] + 0.00354605 prot_G00567 [chloroplast] + 0.00334461 prot_G00915 [chloroplast] + 0.00747528 prot_G01159 [chloroplast] + 0.0106272 prot_G01304 [chloroplast] + 0.0170967 prot_G01604 [chloroplast] + 0.00340117 prot_G01683 [chloroplast] + 0.0118793 prot_G01703 [chloroplast] + 0.0266649 prot_G01705 [chloroplast] + 0.0114665 prot_G01724 [chloroplast] + 0.00342562 prot_P56779 [chloroplast] + 0.00150243 prot_P56781 [chloroplast] + 0.0025454 prot_P56782 [chloroplast] + 0.00239724 prot_P56790 [chloroplast] + 0.00163125 prot_P60129 [chloroplast] + 0.00139477 prot_P61839 [chloroplast] + 0.00161446 prot_P62095 [chloroplast] + 0.00152104 prot_P62100 [chloroplast] + 0.00138054 prot_P62109 [chloroplast] + 0.00172321 prot_P62113 [chloroplast] → O2, oxygen [chloroplast] + 4 H+, proton [thylakoidLumen] + 2 Plastoquinol-9 [chloroplast]
   Genes: ATTaz_0_CG10110 and ATTaz_0_CG10310 and ATTaz_0_CG10360 and ATTaz_0_CG10850 and ATTaz_0_CG11000 and ATTaz_0_1G15460 and ATTaz_0_1G42060 and ATTaz_0_1G59500 and ATTaz_0_1G70150 and ATTaz_0_2G13910 and ATTaz_0_2G29660 and ATTaz_0_3G30370 and ATTaz_0_4G14310 and ATTaz_0_5G64940 and AtCg00070 and AtCg00080 and AtCg00220 and AtCg00300 and AtCg00550 and AtCg00560 and AtCg00570 and AtCg00580 and AtCg00690 and AtCg00700

810. photosystem II, EC 1.10.3.9
   2 H2O, water [chloroplast] + 4 H+, proton [chloroplast] + 4 Photon [chloroplast] + 2 Plastoquinone-9 [chloroplast] + 0.00851752 prot_G00277 [chloroplast] + 0.00847227 prot_G00279 [chloroplast] + 0.0043989 prot_G00287 [chloroplast] + 0.00585607 prot_G00307 [chloroplast] + 0.00411388 prot_G00566 [chloroplast] + 0.00354605 prot_G00567 [chloroplast] + 0.00334461 prot_G00915 [chloroplast] + 0.00747528 prot_G01159 [chloroplast] + 0.0106272 prot_G01304 [chloroplast] + 0.00340117 prot_G01583 [chloroplast] + 0.0170967 prot_G01604 [chloroplast] + 0.0118793 prot_G01641 [chloroplast] + 0.00884852 prot_G01678 [chloroplast] + 0.0266649 prot_G01705 [chloroplast] + 0.00342562 prot_P56779 [chloroplast] + 0.00150243 prot_P56781 [chloroplast] + 0.0025454 prot_P56782 [chloroplast] + 0.00239724 prot_P56790 [chloroplast] + 0.00163125 prot_P60129 [chloroplast] + 0.00139477 prot_P61839 [chloroplast] + 0.00161446 prot_P62095 [chloroplast] + 0.00152104 prot_P62100 [chloroplast] + 0.00138054 prot_P62109 [chloroplast] + 0.00172321 prot_P62113 [chloroplast] → O2, oxygen [chloroplast] + 4 H+, proton [thylakoidLumen] + 2 Plastoquinol-9 [chloroplast]
   Genes: ATTaz_0_CG10050 and ATTaz_0_CG10250 and ATTaz_0_CG10360 and ATTaz_0_CG10850 and ATTaz_0_CG11080 and ATTaz_0_1G15460 and ATTaz_0_1G42060 and ATTaz_0_1G59500 and ATTaz_0_1G70150 and ATTaz_0_2G13910 and ATTaz_0_2G29660 and ATTaz_0_3G30370 and ATTaz_0_4G14310 and ATTaz_0_5G64940 and AtCg00070 and AtCg00080 and AtCg00220 and AtCg00300 and AtCg00550 and AtCg00560 and AtCg00570 and AtCg00580 and AtCg00690 and AtCg00700

811. photosystem II, EC 1.10.3.9
   2 H2O, water [chloroplast] + 4 H+, proton [chloroplast] + 4 Photon [chloroplast] + 2 Plastoquinone-9 [chloroplast] + 0.00851752 prot_G00277 [chloroplast] + 0.00847227 prot_G00279 [chloroplast] + 0.0043989 prot_G00287 [chloroplast] + 0.00585607 prot_G00307 [chloroplast] + 0.00411388 prot_G00566 [chloroplast] + 0.00354605 prot_G00567 [chloroplast] + 0.00334461 prot_G00915 [chloroplast] + 0.00747528 prot_G01159 [chloroplast] + 0.0106272 prot_G01304 [chloroplast] + 0.00340117 prot_G01583 [chloroplast] + 0.0170967 prot_G01589 [chloroplast] + 0.011025 prot_G01648 [chloroplast] + 0.00884852 prot_G01678 [chloroplast] + 0.0266649 prot_G01705 [chloroplast] + 0.00342562 prot_P56779 [chloroplast] + 0.00150243 prot_P56781 [chloroplast] + 0.0025454 prot_P56782 [chloroplast] + 0.00239724 prot_P56790 [chloroplast] + 0.00163125 prot_P60129 [chloroplast] + 0.00139477 prot_P61839 [chloroplast] + 0.00161446 prot_P62095 [chloroplast] + 0.00152104 prot_P62100 [chloroplast] + 0.00138054 prot_P62109 [chloroplast] + 0.00172321 prot_P62113 [chloroplast] → O2, oxygen [chloroplast] + 4 H+, proton [thylakoidLumen] + 2 Plastoquinol-9 [chloroplast]
   Genes: ATTaz_0_CG10190 and ATTaz_0_CG10250 and ATTaz_0_CG10360 and ATTaz_0_CG10700 and ATTaz_0_CG11080 and ATTaz_0_1G15460 and ATTaz_0_1G42060 and ATTaz_0_1G59500 and ATTaz_0_1G70150 and ATTaz_0_2G13910 and ATTaz_0_2G29660 and ATTaz_0_3G30370 and ATTaz_0_4G14310 and ATTaz_0_5G64940 and AtCg00070 and AtCg00080 and AtCg00220 and AtCg00300 and AtCg00550 and AtCg00560 and AtCg00570 and AtCg00580 and AtCg00690 and AtCg00700

812. photosystem II, EC 1.10.3.9
   2 H2O, water [chloroplast] + 4 H+, proton [chloroplast] + 4 Photon [chloroplast] + 2 Plastoquinone-9 [chloroplast] + 0.00851752 prot_G00277 [chloroplast] + 0.00847227 prot_G00279 [chloroplast] + 0.0043989 prot_G00287 [chloroplast] + 0.00585607 prot_G00307 [chloroplast] + 0.00411388 prot_G00566 [chloroplast] + 0.00354605 prot_G00567 [chloroplast] + 0.00334461 prot_G00915 [chloroplast] + 0.00747528 prot_G01159 [chloroplast] + 0.0106272 prot_G01304 [chloroplast] + 0.0170967 prot_G01604 [chloroplast] + 0.011025 prot_G01648 [chloroplast] + 0.00340117 prot_G01676 [chloroplast] + 0.0266649 prot_G01705 [chloroplast] + 0.0114665 prot_G01724 [chloroplast] + 0.00342562 prot_P56779 [chloroplast] + 0.00150243 prot_P56781 [chloroplast] + 0.0025454 prot_P56782 [chloroplast] + 0.00239724 prot_P56790 [chloroplast] + 0.00163125 prot_P60129 [chloroplast] + 0.00139477 prot_P61839 [chloroplast] + 0.00161446 prot_P62095 [chloroplast] + 0.00152104 prot_P62100 [chloroplast] + 0.00138054 prot_P62109 [chloroplast] + 0.00172321 prot_P62113 [chloroplast] → O2, oxygen [chloroplast] + 4 H+, proton [thylakoidLumen] + 2 Plastoquinol-9 [chloroplast]
   Genes: ATTaz_0_CG10190 and ATTaz_0_CG10310 and ATTaz_0_CG10360 and ATTaz_0_CG10850 and ATTaz_0_CG10860 and ATTaz_0_1G15460 and ATTaz_0_1G42060 and ATTaz_0_1G59500 and ATTaz_0_1G70150 and ATTaz_0_2G13910 and ATTaz_0_2G29660 and ATTaz_0_3G30370 and ATTaz_0_4G14310 and ATTaz_0_5G64940 and AtCg00070 and AtCg00080 and AtCg00220 and AtCg00300 and AtCg00550 and AtCg00560 and AtCg00570 and AtCg00580 and AtCg00690 and AtCg00700

813. photosystem II, EC 1.10.3.9
   2 H2O, water [chloroplast] + 4 H+, proton [chloroplast] + 4 Photon [chloroplast] + 2 Plastoquinone-9 [chloroplast] + 0.00851752 prot_G00277 [chloroplast] + 0.00847227 prot_G00279 [chloroplast] + 0.0043989 prot_G00287 [chloroplast] + 0.00585607 prot_G00307 [chloroplast] + 0.00411388 prot_G00566 [chloroplast] + 0.00354605 prot_G00567 [chloroplast] + 0.00334461 prot_G00915 [chloroplast] + 0.00747528 prot_G01159 [chloroplast] + 0.0106272 prot_G01304 [chloroplast] + 0.00340117 prot_G01676 [chloroplast] + 0.00884852 prot_G01678 [chloroplast] + 0.0118793 prot_G01703 [chloroplast] + 0.0266649 prot_G01705 [chloroplast] + 0.0170967 prot_G01706 [chloroplast] + 0.00342562 prot_P56779 [chloroplast] + 0.00150243 prot_P56781 [chloroplast] + 0.0025454 prot_P56782 [chloroplast] + 0.00239724 prot_P56790 [chloroplast] + 0.00163125 prot_P60129 [chloroplast] + 0.00139477 prot_P61839 [chloroplast] + 0.00161446 prot_P62095 [chloroplast] + 0.00152104 prot_P62100 [chloroplast] + 0.00138054 prot_P62109 [chloroplast] + 0.00172321 prot_P62113 [chloroplast] → O2, oxygen [chloroplast] + 4 H+, proton [thylakoidLumen] + 2 Plastoquinol-9 [chloroplast]
   Genes: ATTaz_0_CG10110 and ATTaz_0_CG10250 and ATTaz_0_CG10360 and ATTaz_0_CG10860 and ATTaz_0_CG10990 and ATTaz_0_1G15460 and ATTaz_0_1G42060 and ATTaz_0_1G59500 and ATTaz_0_1G70150 and ATTaz_0_2G13910 and ATTaz_0_2G29660 and ATTaz_0_3G30370 and ATTaz_0_4G14310 and ATTaz_0_5G64940 and AtCg00070 and AtCg00080 and AtCg00220 and AtCg00300 and AtCg00550 and AtCg00560 and AtCg00570 and AtCg00580 and AtCg00690 and AtCg00700

814. photosystem II, EC 1.10.3.9
   2 H2O, water [chloroplast] + 4 H+, proton [chloroplast] + 4 Photon [chloroplast] + 2 Plastoquinone-9 [chloroplast] + 0.00851752 prot_G00277 [chloroplast] + 0.00847227 prot_G00279 [chloroplast] + 0.0043989 prot_G00287 [chloroplast] + 0.00585607 prot_G00307 [chloroplast] + 0.00411388 prot_G00566 [chloroplast] + 0.00354605 prot_G00567 [chloroplast] + 0.00334461 prot_G00915 [chloroplast] + 0.00747528 prot_G01159 [chloroplast] + 0.0106272 prot_G01304 [chloroplast] + 0.0170967 prot_G01604 [chloroplast] + 0.00884852 prot_G01678 [chloroplast] + 0.00340117 prot_G01683 [chloroplast] + 0.0118793 prot_G01703 [chloroplast] + 0.0266649 prot_G01705 [chloroplast] + 0.00342562 prot_P56779 [chloroplast] + 0.00150243 prot_P56781 [chloroplast] + 0.0025454 prot_P56782 [chloroplast] + 0.00239724 prot_P56790 [chloroplast] + 0.00163125 prot_P60129 [chloroplast] + 0.00139477 prot_P61839 [chloroplast] + 0.00161446 prot_P62095 [chloroplast] + 0.00152104 prot_P62100 [chloroplast] + 0.00138054 prot_P62109 [chloroplast] + 0.00172321 prot_P62113 [chloroplast] → O2, oxygen [chloroplast] + 4 H+, proton [thylakoidLumen] + 2 Plastoquinol-9 [chloroplast]
   Genes: ATTaz_0_CG10110 and ATTaz_0_CG10250 and ATTaz_0_CG10360 and ATTaz_0_CG10850 and ATTaz_0_CG11000 and ATTaz_0_1G15460 and ATTaz_0_1G42060 and ATTaz_0_1G59500 and ATTaz_0_1G70150 and ATTaz_0_2G13910 and ATTaz_0_2G29660 and ATTaz_0_3G30370 and ATTaz_0_4G14310 and ATTaz_0_5G64940 and AtCg00070 and AtCg00080 and AtCg00220 and AtCg00300 and AtCg00550 and AtCg00560 and AtCg00570 and AtCg00580 and AtCg00690 and AtCg00700

815. photosystem II, EC 1.10.3.9
   2 H2O, water [chloroplast] + 4 H+, proton [chloroplast] + 4 Photon [chloroplast] + 2 Plastoquinone-9 [chloroplast] + 0.00851752 prot_G00277 [chloroplast] + 0.00847227 prot_G00279 [chloroplast] + 0.0043989 prot_G00287 [chloroplast] + 0.00585607 prot_G00307 [chloroplast] + 0.00411388 prot_G00566 [chloroplast] + 0.00354605 prot_G00567 [chloroplast] + 0.00334461 prot_G00915 [chloroplast] + 0.00747528 prot_G01159 [chloroplast] + 0.0106272 prot_G01304 [chloroplast] + 0.0118793 prot_G01641 [chloroplast] + 0.00340117 prot_G01676 [chloroplast] + 0.0266649 prot_G01705 [chloroplast] + 0.0170967 prot_G01706 [chloroplast] + 0.0114665 prot_G01724 [chloroplast] + 0.00342562 prot_P56779 [chloroplast] + 0.00150243 prot_P56781 [chloroplast] + 0.0025454 prot_P56782 [chloroplast] + 0.00239724 prot_P56790 [chloroplast] + 0.00163125 prot_P60129 [chloroplast] + 0.00139477 prot_P61839 [chloroplast] + 0.00161446 prot_P62095 [chloroplast] + 0.00152104 prot_P62100 [chloroplast] + 0.00138054 prot_P62109 [chloroplast] + 0.00172321 prot_P62113 [chloroplast] → O2, oxygen [chloroplast] + 4 H+, proton [thylakoidLumen] + 2 Plastoquinol-9 [chloroplast]
   Genes: ATTaz_0_CG10050 and ATTaz_0_CG10310 and ATTaz_0_CG10360 and ATTaz_0_CG10860 and ATTaz_0_CG10990 and ATTaz_0_1G15460 and ATTaz_0_1G42060 and ATTaz_0_1G59500 and ATTaz_0_1G70150 and ATTaz_0_2G13910 and ATTaz_0_2G29660 and ATTaz_0_3G30370 and ATTaz_0_4G14310 and ATTaz_0_5G64940 and AtCg00070 and AtCg00080 and AtCg00220 and AtCg00300 and AtCg00550 and AtCg00560 and AtCg00570 and AtCg00580 and AtCg00690 and AtCg00700

816. photosystem II, EC 1.10.3.9
   2 H2O, water [chloroplast] + 4 H+, proton [chloroplast] + 4 Photon [chloroplast] + 2 Plastoquinone-9 [chloroplast] + 0.00847227 prot_G00279 [chloroplast] + 0.0043989 prot_G00287 [chloroplast] + 0.00585607 prot_G00307 [chloroplast] + 0.00411388 prot_G00566 [chloroplast] + 0.00354605 prot_G00567 [chloroplast] + 0.00863284 prot_G00585 [chloroplast] + 0.00334461 prot_G00915 [chloroplast] + 0.00721216 prot_G01119 [chloroplast] + 0.0106272 prot_G01304 [chloroplast] + 0.0118793 prot_G01641 [chloroplast] + 0.00340117 prot_G01683 [chloroplast] + 0.0266649 prot_G01705 [chloroplast] + 0.0170967 prot_G01706 [chloroplast] + 0.0114665 prot_G01724 [chloroplast] + 0.00342562 prot_P56779 [chloroplast] + 0.00150243 prot_P56781 [chloroplast] + 0.0025454 prot_P56782 [chloroplast] + 0.00239724 prot_P56790 [chloroplast] + 0.00163125 prot_P60129 [chloroplast] + 0.00139477 prot_P61839 [chloroplast] + 0.00161446 prot_P62095 [chloroplast] + 0.00152104 prot_P62100 [chloroplast] + 0.00138054 prot_P62109 [chloroplast] + 0.00172321 prot_P62113 [chloroplast] → O2, oxygen [chloroplast] + 4 H+, proton [thylakoidLumen] + 2 Plastoquinol-9 [chloroplast]
   Genes: ATTaz_0_CG10050 and ATTaz_0_CG10310 and ATTaz_0_CG10360 and ATTaz_0_CG10990 and ATTaz_0_CG11000 and ATTaz_0_1G42060 and ATTaz_0_1G59500 and ATTaz_0_1G70150 and ATTaz_0_2G13910 and ATTaz_0_2G29660 and ATTaz_0_2G29860 and ATTaz_0_3G30370 and ATTaz_0_4G28460 and ATTaz_0_5G64940 and AtCg00070 and AtCg00080 and AtCg00220 and AtCg00300 and AtCg00550 and AtCg00560 and AtCg00570 and AtCg00580 and AtCg00690 and AtCg00700

817. photosystem II, EC 1.10.3.9
   2 H2O, water [chloroplast] + 4 H+, proton [chloroplast] + 4 Photon [chloroplast] + 2 Plastoquinone-9 [chloroplast] + 0.00851752 prot_G00277 [chloroplast] + 0.00847227 prot_G00279 [chloroplast] + 0.0043989 prot_G00287 [chloroplast] + 0.00585607 prot_G00307 [chloroplast] + 0.00411388 prot_G00566 [chloroplast] + 0.00354605 prot_G00567 [chloroplast] + 0.00334461 prot_G00915 [chloroplast] + 0.00747528 prot_G01159 [chloroplast] + 0.0106272 prot_G01304 [chloroplast] + 0.0170967 prot_G01604 [chloroplast] + 0.0118793 prot_G01641 [chloroplast] + 0.00340117 prot_G01683 [chloroplast] + 0.0266649 prot_G01705 [chloroplast] + 0.0114665 prot_G01724 [chloroplast] + 0.00342562 prot_P56779 [chloroplast] + 0.00150243 prot_P56781 [chloroplast] + 0.0025454 prot_P56782 [chloroplast] + 0.00239724 prot_P56790 [chloroplast] + 0.00163125 prot_P60129 [chloroplast] + 0.00139477 prot_P61839 [chloroplast] + 0.00161446 prot_P62095 [chloroplast] + 0.00152104 prot_P62100 [chloroplast] + 0.00138054 prot_P62109 [chloroplast] + 0.00172321 prot_P62113 [chloroplast] → O2, oxygen [chloroplast] + 4 H+, proton [thylakoidLumen] + 2 Plastoquinol-9 [chloroplast]
   Genes: ATTaz_0_CG10050 and ATTaz_0_CG10310 and ATTaz_0_CG10360 and ATTaz_0_CG10850 and ATTaz_0_CG11000 and ATTaz_0_1G15460 and ATTaz_0_1G42060 and ATTaz_0_1G59500 and ATTaz_0_1G70150 and ATTaz_0_2G13910 and ATTaz_0_2G29660 and ATTaz_0_3G30370 and ATTaz_0_4G14310 and ATTaz_0_5G64940 and AtCg00070 and AtCg00080 and AtCg00220 and AtCg00300 and AtCg00550 and AtCg00560 and AtCg00570 and AtCg00580 and AtCg00690 and AtCg00700

818. photosystem II, EC 1.10.3.9
   2 H2O, water [chloroplast] + 4 H+, proton [chloroplast] + 4 Photon [chloroplast] + 2 Plastoquinone-9 [chloroplast] + 0.00851752 prot_G00277 [chloroplast] + 0.00847227 prot_G00279 [chloroplast] + 0.0043989 prot_G00287 [chloroplast] + 0.00585607 prot_G00307 [chloroplast] + 0.00411388 prot_G00566 [chloroplast] + 0.00354605 prot_G00567 [chloroplast] + 0.00334461 prot_G00915 [chloroplast] + 0.00747528 prot_G01159 [chloroplast] + 0.0106272 prot_G01304 [chloroplast] + 0.00340117 prot_G01626 [chloroplast] + 0.011025 prot_G01648 [chloroplast] + 0.0266649 prot_G01705 [chloroplast] + 0.0170967 prot_G01706 [chloroplast] + 0.0114665 prot_G01724 [chloroplast] + 0.00342562 prot_P56779 [chloroplast] + 0.00150243 prot_P56781 [chloroplast] + 0.0025454 prot_P56782 [chloroplast] + 0.00239724 prot_P56790 [chloroplast] + 0.00163125 prot_P60129 [chloroplast] + 0.00139477 prot_P61839 [chloroplast] + 0.00161446 prot_P62095 [chloroplast] + 0.00152104 prot_P62100 [chloroplast] + 0.00138054 prot_P62109 [chloroplast] + 0.00172321 prot_P62113 [chloroplast] → O2, oxygen [chloroplast] + 4 H+, proton [thylakoidLumen] + 2 Plastoquinol-9 [chloroplast]
   Genes: ATTaz_0_CG10190 and ATTaz_0_CG10310 and ATTaz_0_CG10360 and ATTaz_0_CG10710 and ATTaz_0_CG10990 and ATTaz_0_1G15460 and ATTaz_0_1G42060 and ATTaz_0_1G59500 and ATTaz_0_1G70150 and ATTaz_0_2G13910 and ATTaz_0_2G29660 and ATTaz_0_3G30370 and ATTaz_0_4G14310 and ATTaz_0_5G64940 and AtCg00070 and AtCg00080 and AtCg00220 and AtCg00300 and AtCg00550 and AtCg00560 and AtCg00570 and AtCg00580 and AtCg00690 and AtCg00700

819. photosystem II, EC 1.10.3.9
   2 H2O, water [chloroplast] + 4 H+, proton [chloroplast] + 4 Photon [chloroplast] + 2 Plastoquinone-9 [chloroplast] + 0.00851752 prot_G00277 [chloroplast] + 0.00847227 prot_G00279 [chloroplast] + 0.0043989 prot_G00287 [chloroplast] + 0.00585607 prot_G00307 [chloroplast] + 0.00411388 prot_G00566 [chloroplast] + 0.00354605 prot_G00567 [chloroplast] + 0.00334461 prot_G00915 [chloroplast] + 0.00747528 prot_G01159 [chloroplast] + 0.0106272 prot_G01304 [chloroplast] + 0.0170967 prot_G01589 [chloroplast] + 0.011025 prot_G01648 [chloroplast] + 0.00340117 prot_G01683 [chloroplast] + 0.0266649 prot_G01705 [chloroplast] + 0.0114665 prot_G01724 [chloroplast] + 0.00342562 prot_P56779 [chloroplast] + 0.00150243 prot_P56781 [chloroplast] + 0.0025454 prot_P56782 [chloroplast] + 0.00239724 prot_P56790 [chloroplast] + 0.00163125 prot_P60129 [chloroplast] + 0.00139477 prot_P61839 [chloroplast] + 0.00161446 prot_P62095 [chloroplast] + 0.00152104 prot_P62100 [chloroplast] + 0.00138054 prot_P62109 [chloroplast] + 0.00172321 prot_P62113 [chloroplast] → O2, oxygen [chloroplast] + 4 H+, proton [thylakoidLumen] + 2 Plastoquinol-9 [chloroplast]
   Genes: ATTaz_0_CG10190 and ATTaz_0_CG10310 and ATTaz_0_CG10360 and ATTaz_0_CG10700 and ATTaz_0_CG11000 and ATTaz_0_1G15460 and ATTaz_0_1G42060 and ATTaz_0_1G59500 and ATTaz_0_1G70150 and ATTaz_0_2G13910 and ATTaz_0_2G29660 and ATTaz_0_3G30370 and ATTaz_0_4G14310 and ATTaz_0_5G64940 and AtCg00070 and AtCg00080 and AtCg00220 and AtCg00300 and AtCg00550 and AtCg00560 and AtCg00570 and AtCg00580 and AtCg00690 and AtCg00700

820. photosystem II, EC 1.10.3.9
   2 H2O, water [chloroplast] + 4 H+, proton [chloroplast] + 4 Photon [chloroplast] + 2 Plastoquinone-9 [chloroplast] + 0.00851752 prot_G00277 [chloroplast] + 0.00847227 prot_G00279 [chloroplast] + 0.0043989 prot_G00287 [chloroplast] + 0.00585607 prot_G00307 [chloroplast] + 0.00411388 prot_G00566 [chloroplast] + 0.00354605 prot_G00567 [chloroplast] + 0.00334461 prot_G00915 [chloroplast] + 0.00747528 prot_G01159 [chloroplast] + 0.0106272 prot_G01304 [chloroplast] + 0.00340117 prot_G01583 [chloroplast] + 0.0170967 prot_G01589 [chloroplast] + 0.0118793 prot_G01703 [chloroplast] + 0.0266649 prot_G01705 [chloroplast] + 0.0114665 prot_G01724 [chloroplast] + 0.00342562 prot_P56779 [chloroplast] + 0.00150243 prot_P56781 [chloroplast] + 0.0025454 prot_P56782 [chloroplast] + 0.00239724 prot_P56790 [chloroplast] + 0.00163125 prot_P60129 [chloroplast] + 0.00139477 prot_P61839 [chloroplast] + 0.00161446 prot_P62095 [chloroplast] + 0.00152104 prot_P62100 [chloroplast] + 0.00138054 prot_P62109 [chloroplast] + 0.00172321 prot_P62113 [chloroplast] → O2, oxygen [chloroplast] + 4 H+, proton [thylakoidLumen] + 2 Plastoquinol-9 [chloroplast]
   Genes: ATTaz_0_CG10110 and ATTaz_0_CG10310 and ATTaz_0_CG10360 and ATTaz_0_CG10700 and ATTaz_0_CG11080 and ATTaz_0_1G15460 and ATTaz_0_1G42060 and ATTaz_0_1G59500 and ATTaz_0_1G70150 and ATTaz_0_2G13910 and ATTaz_0_2G29660 and ATTaz_0_3G30370 and ATTaz_0_4G14310 and ATTaz_0_5G64940 and AtCg00070 and AtCg00080 and AtCg00220 and AtCg00300 and AtCg00550 and AtCg00560 and AtCg00570 and AtCg00580 and AtCg00690 and AtCg00700

821. photosystem II, EC 1.10.3.9
   2 H2O, water [chloroplast] + 4 H+, proton [chloroplast] + 4 Photon [chloroplast] + 2 Plastoquinone-9 [chloroplast] + 0.00851752 prot_G00277 [chloroplast] + 0.00847227 prot_G00279 [chloroplast] + 0.0043989 prot_G00287 [chloroplast] + 0.00585607 prot_G00307 [chloroplast] + 0.00411388 prot_G00566 [chloroplast] + 0.00354605 prot_G00567 [chloroplast] + 0.00334461 prot_G00915 [chloroplast] + 0.00747528 prot_G01159 [chloroplast] + 0.0106272 prot_G01304 [chloroplast] + 0.0170967 prot_G01604 [chloroplast] + 0.011025 prot_G01648 [chloroplast] + 0.00340117 prot_G01676 [chloroplast] + 0.00884852 prot_G01678 [chloroplast] + 0.0266649 prot_G01705 [chloroplast] + 0.00342562 prot_P56779 [chloroplast] + 0.00150243 prot_P56781 [chloroplast] + 0.0025454 prot_P56782 [chloroplast] + 0.00239724 prot_P56790 [chloroplast] + 0.00163125 prot_P60129 [chloroplast] + 0.00139477 prot_P61839 [chloroplast] + 0.00161446 prot_P62095 [chloroplast] + 0.00152104 prot_P62100 [chloroplast] + 0.00138054 prot_P62109 [chloroplast] + 0.00172321 prot_P62113 [chloroplast] → O2, oxygen [chloroplast] + 4 H+, proton [thylakoidLumen] + 2 Plastoquinol-9 [chloroplast]
   Genes: ATTaz_0_CG10190 and ATTaz_0_CG10250 and ATTaz_0_CG10360 and ATTaz_0_CG10850 and ATTaz_0_CG10860 and ATTaz_0_1G15460 and ATTaz_0_1G42060 and ATTaz_0_1G59500 and ATTaz_0_1G70150 and ATTaz_0_2G13910 and ATTaz_0_2G29660 and ATTaz_0_3G30370 and ATTaz_0_4G14310 and ATTaz_0_5G64940 and AtCg00070 and AtCg00080 and AtCg00220 and AtCg00300 and AtCg00550 and AtCg00560 and AtCg00570 and AtCg00580 and AtCg00690 and AtCg00700

822. photosystem II, EC 1.10.3.9
   2 H2O, water [chloroplast] + 4 H+, proton [chloroplast] + 4 Photon [chloroplast] + 2 Plastoquinone-9 [chloroplast] + 0.00851752 prot_G00277 [chloroplast] + 0.00847227 prot_G00279 [chloroplast] + 0.0043989 prot_G00287 [chloroplast] + 0.00585607 prot_G00307 [chloroplast] + 0.00411388 prot_G00566 [chloroplast] + 0.00354605 prot_G00567 [chloroplast] + 0.00334461 prot_G00915 [chloroplast] + 0.00747528 prot_G01159 [chloroplast] + 0.0106272 prot_G01304 [chloroplast] + 0.0118793 prot_G01641 [chloroplast] + 0.00340117 prot_G01676 [chloroplast] + 0.00884852 prot_G01678 [chloroplast] + 0.0266649 prot_G01705 [chloroplast] + 0.0170967 prot_G01706 [chloroplast] + 0.00342562 prot_P56779 [chloroplast] + 0.00150243 prot_P56781 [chloroplast] + 0.0025454 prot_P56782 [chloroplast] + 0.00239724 prot_P56790 [chloroplast] + 0.00163125 prot_P60129 [chloroplast] + 0.00139477 prot_P61839 [chloroplast] + 0.00161446 prot_P62095 [chloroplast] + 0.00152104 prot_P62100 [chloroplast] + 0.00138054 prot_P62109 [chloroplast] + 0.00172321 prot_P62113 [chloroplast] → O2, oxygen [chloroplast] + 4 H+, proton [thylakoidLumen] + 2 Plastoquinol-9 [chloroplast]
   Genes: ATTaz_0_CG10050 and ATTaz_0_CG10250 and ATTaz_0_CG10360 and ATTaz_0_CG10860 and ATTaz_0_CG10990 and ATTaz_0_1G15460 and ATTaz_0_1G42060 and ATTaz_0_1G59500 and ATTaz_0_1G70150 and ATTaz_0_2G13910 and ATTaz_0_2G29660 and ATTaz_0_3G30370 and ATTaz_0_4G14310 and ATTaz_0_5G64940 and AtCg00070 and AtCg00080 and AtCg00220 and AtCg00300 and AtCg00550 and AtCg00560 and AtCg00570 and AtCg00580 and AtCg00690 and AtCg00700

823. photosystem II, EC 1.10.3.9
   2 H2O, water [chloroplast] + 4 H+, proton [chloroplast] + 4 Photon [chloroplast] + 2 Plastoquinone-9 [chloroplast] + 0.00851752 prot_G00277 [chloroplast] + 0.00847227 prot_G00279 [chloroplast] + 0.0043989 prot_G00287 [chloroplast] + 0.00585607 prot_G00307 [chloroplast] + 0.00411388 prot_G00566 [chloroplast] + 0.00354605 prot_G00567 [chloroplast] + 0.00334461 prot_G00915 [chloroplast] + 0.00747528 prot_G01159 [chloroplast] + 0.0106272 prot_G01304 [chloroplast] + 0.0170967 prot_G01604 [chloroplast] + 0.0118793 prot_G01641 [chloroplast] + 0.00884852 prot_G01678 [chloroplast] + 0.00340117 prot_G01683 [chloroplast] + 0.0266649 prot_G01705 [chloroplast] + 0.00342562 prot_P56779 [chloroplast] + 0.00150243 prot_P56781 [chloroplast] + 0.0025454 prot_P56782 [chloroplast] + 0.00239724 prot_P56790 [chloroplast] + 0.00163125 prot_P60129 [chloroplast] + 0.00139477 prot_P61839 [chloroplast] + 0.00161446 prot_P62095 [chloroplast] + 0.00152104 prot_P62100 [chloroplast] + 0.00138054 prot_P62109 [chloroplast] + 0.00172321 prot_P62113 [chloroplast] → O2, oxygen [chloroplast] + 4 H+, proton [thylakoidLumen] + 2 Plastoquinol-9 [chloroplast]
   Genes: ATTaz_0_CG10050 and ATTaz_0_CG10250 and ATTaz_0_CG10360 and ATTaz_0_CG10850 and ATTaz_0_CG11000 and ATTaz_0_1G15460 and ATTaz_0_1G42060 and ATTaz_0_1G59500 and ATTaz_0_1G70150 and ATTaz_0_2G13910 and ATTaz_0_2G29660 and ATTaz_0_3G30370 and ATTaz_0_4G14310 and ATTaz_0_5G64940 and AtCg00070 and AtCg00080 and AtCg00220 and AtCg00300 and AtCg00550 and AtCg00560 and AtCg00570 and AtCg00580 and AtCg00690 and AtCg00700